One subsystem of Model Exported from COBRA Toolbox (emilpaulitz/PCM), a genome-scale metabolic model of an organism or community that the file does not name: 6 reactions and 7 genes.

- Adenosine 5-triphosphate + Glycerate -> Adenosine 5-diphosphate + H+, proton + 3-Phosphoglycerate in the chloroplast. GCEA kinase (EC 2.7.1.31), encoded by ATAre_2_1G72030. KEGG R01514.
- O2, oxygen + Ribulose 1,5-bisphosphate + 3 rubisco carboxylation/oxygenation constraint -> 2 H+, proton + 3-Phosphoglycerate + 2-Phosphoglycolate in the chloroplast. RuBisCO (EC 4.1.1.39), encoded by AtCg00490 and ATAre_2_1G59330. KEGG R03140.
- H2O, water + 2-Phosphoglycolate -> Orthophosphate + Glycolate in the chloroplast. 2-phosphoglycolate phosphohydrolase (EC 3.1.3.18), encoded by ATAre_2_5G36370.
- O2, oxygen + Ribulose 1,5-bisphosphate + 3 rubisco carboxylation/oxygenation constraint -> 2 H+, proton + 3-Phosphoglycerate + 2-Phosphoglycolate in the chloroplast. RuBisCO (EC 4.1.1.39), encoded by AtCg00490 and ATAre_2_5G37690. KEGG R03140.
- O2, oxygen + Ribulose 1,5-bisphosphate + 3 rubisco carboxylation/oxygenation constraint -> 2 H+, proton + 3-Phosphoglycerate + 2-Phosphoglycolate in the chloroplast. RuBisCO (EC 4.1.1.39), encoded by AtCg00490 and ATAre_2_5G37700. KEGG R03140.
- O2, oxygen + Ribulose 1,5-bisphosphate + 3 rubisco carboxylation/oxygenation constraint -> 2 H+, proton + 3-Phosphoglycerate + 2-Phosphoglycolate in the chloroplast. RuBisCO (EC 4.1.1.39), encoded by AtCg00490 and ATAre_2_5G37710. KEGG R03140.

Subsystem: MetaCyc:photorespiration III